One subsystem of ModelinRefCondition_cys_L_c (bgoli/cbmpy-dev), a genome-scale metabolic model of an organism or community that the file does not name: 10 reactions.
The model file names no subsystems; reactions are grouped by the subsystem or pathway that their identifiers have in BiGG, VMH, KEGG or MetaCyc, so a group may be only a fragment of its pathway.

1. Imidazole acetaldeyde dehydrogenase, EC 1.2.1.3
   NAD+ + H2O + Imidazole-4-acetaldehyde → 2 H+ + NADH + Imidazole-4-acetate  (cytosol)

2. phosphoribosylpyrophosphate synthetase, EC 2.7.6.1
   ATP + alpha-D-Ribose 5-phosphate ⇌ H+ + AMP + 5-Phospho-alpha-D-ribose 1-diphosphate  (cytosol)

3. ATP phosphoribosyltransferase, EC 2.4.2.17
   ATP + 5-Phospho-alpha-D-ribose 1-diphosphate → Diphosphate + 1-(5-Phosphoribosyl)-ATP  (cytosol)

4. phosphoribosyl-ATP pyrophosphatase, EC 3.6.1.31
   H2O + 1-(5-Phosphoribosyl)-ATP → H+ + Diphosphate + 1-(5-Phosphoribosyl)-AMP  (cytosol)

5. phosphoribosyl-AMP cyclohydrolase, EC 3.5.4.19
   H2O + 1-(5-Phosphoribosyl)-AMP → 1-(5-Phosphoribosyl)-5-[(5-phosphoribosylamino)methylideneamino]imidazole-4-carboxamide  (cytosol)

6. Imidazole-glycerol-3-phosphate synthase, EC 2.4.2.-, 4.1.3.-, 4.3.2.
   L-Glutamine + 5-[(5-phospho-1-deoxyribulos-1-ylamino)methylideneamino]-1-(5-phosphoribosyl)imidazole-4-carboxamide → H+ + L-Glutamate + 5-Amino-1-(5-Phospho-D-ribosyl)imidazole-4-carboxamide + D-erythro-1-(Imidazol-4-yl)glycerol 3-phosphate  (cytosol)

7. imidazoleglycerol-phosphate dehydratase, EC 4.2.1.19
   D-erythro-1-(Imidazol-4-yl)glycerol 3-phosphate → H2O + 3-(Imidazol-4-yl)-2-oxopropyl phosphate  (cytosol)

8. histidinol-phosphate transaminase, EC 2.6.1.9
   L-Glutamate + 3-(Imidazol-4-yl)-2-oxopropyl phosphate → 2-Oxoglutarate + L-Histidinol phosphate  (cytosol)

9. histidinol-phosphatase, EC 3.1.3.15
   H2O + L-Histidinol phosphate → Phosphate + L-Histidinol  (cytosol)

10. histidinol dehydrogenase, EC 1.1.1.23
   2 NAD+ + H2O + L-Histidinol → 3 H+ + 2 NADH + L-Histidine  (cytosol)

Subsystem: Histidine metabolism